Pathway: Ribosome - Candidatus Moranella endobia PCVAL
KEGG pathway meo03010
Organism: Candidatus Moranella endobia PCVAL (Prokaryotes > Bacteria > Enterobacteria > Moranella)
Derived from the reference map by orthology, which does not show that the pathway is active here.
Only part of this genome's gene assignments is listed here.
Class: Genetic Information Processing > Translation

Genes:
* rrsA (MPC_318): 16S ribosomal RNA [K01977]
* rrlA (MPC_090): 23S ribosomal RNA [K01980]
* rrlA (MPC_315): 23S ribosomal RNA [K01980]
* rrfA (MPC_091): 5S ribosomal RNA [K01985]
* rrfA (MPC_314): 5S ribosomal RNA [K01985]
* rplA (MPC_275): 50S ribosomal protein L1 [K02863]
* rplJ (MPC_274): 50S ribosomal protein L10 [K02864]
* rplK (MPC_276): 50S ribosomal protein L11 [K02867]
* rplM (MPC_150): 50S ribosomal protein L13 [K02871]
* rplN (MPC_237): 50S ribosomal protein L14 [K02874]
* rplO (MPC_246): 50S ribosomal protein L15 [K02876]
* rplP (MPC_234): 50S ribosomal protein L16 [K02878]
* rplQ (MPC_253): 50S ribosomal protein L17 [K02879]
* rplR (MPC_243): 50S ribosomal protein L18 [K02881]
* rplS (MPC_153): 50S ribosomal protein L19 [K02884]
* rplB (MPC_230): 50S ribosomal protein L2 [K02886]
* rplT (MPC_071): 50S ribosomal protein L20 [K02887]
* rplU (MPC_131): 50S ribosomal protein L21 [K02888]
* rplV (MPC_232): 50S ribosomal protein L22 [K02890]
* rplW (MPC_229): 50S ribosomal protein L23 [K02892]
* rplX (MPC_238): 50S ribosomal protein L24 [K02895]
* rplY (MPC_479): 50S ribosomal protein L25 [K02897]
* rpmA (MPC_132): 50S ribosomal protein L27 [K02899]
* rpmB (MPC_365): 50S ribosomal protein L28 [K02902]
* rpmC (MPC_235): 50S ribosomal protein L29 [K02904]
* rplC (MPC_227): 50S ribosomal protein L3 [K02906]
* rpmD (MPC_245): 50S ribosomal protein L30 [K02907]
* rpmE (MPC_324): 50S ribosomal protein L31 [K02909]
* rpmF (MPC_465): 50S ribosomal protein L32 [K02911]
* rpmG (MPC_366): 50S ribosomal protein L33 [K02913]
* rpmH (MPC_322): 50S ribosomal protein L34 [K02914]
* rpmI (MPC_072): 50S ribosomal protein L35 [K02916]
* rpmJ (MPC_248): 50S ribosomal protein L36 [K02919]
* rplD (MPC_228): 50S ribosomal protein L4 [K02926]
* rplE (MPC_239): 50S ribosomal protein L5 [K02931]
* rplF (MPC_242): 50S ribosomal protein L6 [K02933]
* rplL (MPC_273): 50S ribosomal protein L7/L12 [K02935]
* rplI (MPC_414): 50S ribosomal protein L9 [K02939]
* rpsA (MPC_007): 30S ribosomal protein S1 [K02945]
* rpsJ (MPC_226): 30S ribosomal protein S10 [K02946]
* rpsK (MPC_250): 30S ribosomal protein S11 [K02948]
* rpsL (MPC_300): 30S ribosomal protein S12 [K02950]
* rpsM (MPC_249): 30S ribosomal protein S13 [K02952]
* rpsN (MPC_240): 30S ribosomal protein S14 [K02954]
* rpsO (MPC_145): 30S ribosomal protein S15 [K02956]
* rpsP (MPC_156): 30S ribosomal protein S16 [K02959]
* rpsQ (MPC_236): 30S ribosomal protein S17 [K02961]
* rpsR (MPC_413): 30S ribosomal protein S18 [K02963]
* rpsS (MPC_231): 30S ribosomal protein S19 [K02965]
* rpsB (MPC_163): 30S ribosomal protein S2 [K02967]
* rpsT (MPC_393): 30S ribosomal protein S20 [K02968]
* rpsU (MPC_063): 30S ribosomal protein S21 [K02970]
* rpsC (MPC_233): 30S ribosomal protein S3 [K02982]
* rpsD (MPC_251): 30S ribosomal protein S4 [K02986]
* rpsE (MPC_244): 30S ribosomal protein S5 [K02988]
* rpsF (MPC_411): 30S ribosomal protein S6 [K02990]
* rpsG (MPC_299): 30S ribosomal protein S7 [K02992]
* rpsH (MPC_241): 30S ribosomal protein S8 [K02994]
* rpsI (MPC_151): 30S ribosomal protein S9 [K02996]
